A KEGG organism pathway
Organism: Chitinophaga pinensis (Prokaryotes > Bacteria > Bacteroidota > Chitinophaga) (part 8 of 8)
Projected from a reference pathway through KEGG orthologs, so not all of it need apply to this organism.

## Further reactions
  sn-Glycerol 3-phosphate <=> Glycerone phosphate. sn-Glycerol 3-phosphate + FAD <=> Glycerone phosphate + FADH2 (R00848, EC 1.1.5.3). Catalysed by glycerol-3-phosphate dehydrogenase: Cpin_0728.
  sn-Glycerol 3-phosphate <=> 1-Acyl-sn-glycerol 3-phosphate. Acyl phosphate + sn-Glycerol 3-phosphate <=> 1-Acyl-sn-glycerol 3-phosphate + Orthophosphate (R12241, EC 2.3.1.275). Catalysed by acyl phosphate:glycerol-3-phosphate acyltransferase: Cpin_6513.
  1,2-Diacyl-sn-glycerol <=> Phosphatidate. ATP + 1,2-Diacyl-sn-glycerol <=> ADP + Phosphatidate (R02240, EC 2.7.1.107). Catalysed by diacylglycerol kinase (ATP): Cpin_0420.
  N-Acetyl-D-glucosamine 6-phosphate <=> D-Glucosamine 6-phosphate. N-Acetyl-D-glucosamine 6-phosphate + H2O <=> D-Glucosamine 6-phosphate + Acetate (R02059, EC 3.5.1.25). Catalysed by N-acetylglucosamine-6-phosphate deacetylase: Cpin_1025.
  N-Acetyl-D-glucosamine 6-phosphate <=> N-Acetylmuramic acid 6-phosphate. (R)-Lactate + N-Acetyl-D-glucosamine 6-phosphate <=> N-Acetylmuramic acid 6-phosphate + H2O (R08555, EC 4.2.1.126). Catalysed by N-acetylmuramic acid 6-phosphate etherase: Cpin_6538, Cpin_6811.
  Phytic acid <=> D-myo-Inositol 1,2,4,5,6-pentakisphosphate. Phytic acid + H2O <=> D-myo-Inositol 1,2,4,5,6-pentakisphosphate + Orthophosphate (R03371, EC 3.1.3.8). Catalysed by 3-phytase: Cpin_1035.
  Lactosylceramide <=> Globotriaosylceramide. H2O + Globotriaosylceramide <=> D-Galactose + Lactosylceramide (R05961, EC 3.2.1.22). Catalysed by alpha-galactosidase: Cpin_3595, Cpin_5645, Cpin_5646.
  Globotriaosylceramide <=> Globoside. H2O + Globoside <=> N-Acetyl-D-galactosamine + Globotriaosylceramide (R05963, EC 3.2.1.52). Catalysed by hexosaminidase: Cpin_1487, Cpin_1798, Cpin_1915, Cpin_4994, Cpin_5260.
  GM3 <=> GM2. GM2 + H2O <=> GM3 + N-Acetyl-D-galactosamine (R06004, EC 3.2.1.52). Catalysed by hexosaminidase: Cpin_1487, Cpin_1798, Cpin_1915, Cpin_4994, Cpin_5260.
  Pectate <=> 4-(4-Deoxy-alpha-D-gluc-4-enuronosyl)-D-galacturonate. Pectate <=> 4-(4-Deoxy-alpha-D-gluc-4-enuronosyl)-D-galacturonate + Pectate (R02361, EC 4.2.2.2). Catalysed by pectate lyase C: Cpin_0715.
  5-Dehydro-4-deoxy-D-glucuronate <=> (4S)-4,6-Dihydroxy-2,5-dioxohexanoate (R04383, EC 5.3.1.17). Catalysed by 4-deoxy-L-threo-5-hexosulose-uronate ketol-isomerase: Cpin_6827.
  4-Deoxy-L-threo-hex-4-enopyranuronate <=> 5-Dehydro-4-deoxy-D-glucuronate (R13196, EC 4.2.99.25). Catalysed by unsaturated pyranuronate lyase: Cpin_4192, Cpin_7186.
  Ethanolamine <=> Acetaldehyde. Ethanolamine <=> Acetaldehyde + Ammonia (R00749, EC 4.3.1.7). Catalysed by ethanolamine ammonia-lyase large subunit: Cpin_2764; ethanolamine ammonia-lyase small subunit: Cpin_2765.
  Phosphatidylglycerophosphate <=> Phosphatidylglycerol. Phosphatidylglycerophosphate + H2O <=> Phosphatidylglycerol + Orthophosphate (R02029, EC 3.1.3.27). Catalysed by phosphatidylglycerophosphatase A: Cpin_2401.
  Cardiolipin <=> Phosphatidylglycerol. 2 Phosphatidylglycerol <=> Cardiolipin + Glycerol (R07390, EC 2.7.8.-). Catalysed by cardiolipin synthase A/B: Cpin_0752.
  D-Glucose 6-phosphate <=> D-Glucose. ATP + D-Glucose <=> ADP + D-Glucose 6-phosphate (R00299, EC 2.7.1.2). Catalysed by glucokinase: Cpin_6562.
  D-Glucose 6-phosphate <=> D-Fructose 6-phosphate (R00771, EC 5.3.1.9). Catalysed by glucose-6-phosphate isomerase: Cpin_5494.
  D-Glucose 6-phosphate <=> 1D-myo-Inositol 3-phosphate (R07324, EC 5.5.1.4). Catalysed by myo-inositol-1-phosphate synthase: Cpin_2400.
  Lactosylceramide <=> Glucosylceramide. Lactosylceramide + H2O <=> Glucosylceramide + D-Galactose (R03355, EC 3.2.1.23). Catalysed by beta-galactosidase: Cpin_0106, Cpin_1810, Cpin_2469, Cpin_2720, Cpin_6171.
  Lactosylceramide sulfate <=> Gangliotriaosylceramide-II3 sulfate. Gangliotriaosylceramide-II3 sulfate + H2O <=> Lactosylceramide sulfate + N-Acetyl-D-galactosamine (R12963, EC 3.2.1.52). Catalysed by hexosaminidase: Cpin_1487, Cpin_1798, Cpin_1915, Cpin_4994, Cpin_5260.
  Glutathione <=> Cys-Gly. Glutathione + H2O <=> Cys-Gly + L-Glutamate (R00494, EC 3.4.19.13). Catalysed by gamma-glutamyltranspeptidase / glutathione hydrolase: Cpin_1305, Cpin_5927.
  Cys-Gly <=> Glycine + L-Cysteine. Cys-Gly + H2O <=> L-Cysteine + Glycine (R00899, EC 3.4.11.2). Catalysed by aminopeptidase N: Cpin_1418, Cpin_3425.
  Glutathione <=> (5-L-Glutamyl)-L-amino acid. Glutathione + L-Amino acid <=> Cys-Gly + (5-L-Glutamyl)-L-amino acid (R01262, EC 2.3.2.2). Catalysed by gamma-glutamyltranspeptidase / glutathione hydrolase: Cpin_1305, Cpin_5927.
  R-S-Glutathione <=> R-S-Cysteinylglycine. R-S-Glutathione + H2O <=> R-S-Cysteinylglycine + L-Glutamate (R03916, EC 2.3.2.2). Catalysed by gamma-glutamyltranspeptidase / glutathione hydrolase: Cpin_1305, Cpin_5927.
  R-S-Cysteinylglycine <=> S-Substituted L-cysteine. R-S-Cysteinylglycine + H2O <=> S-Substituted L-cysteine + Glycine (R04951, EC 3.4.11.2). Catalysed by aminopeptidase N: Cpin_1418, Cpin_3425.
  Glutathione disulfide <=> Glutathione. Hydrogen peroxide + 2 Glutathione <=> Glutathione disulfide + 2 H2O (R00274, EC 1.11.1.9). Catalysed by glutathione peroxidase: Cpin_0876.
  L-Fucono-1,5-lactone <=> L-Fuconate. L-Fucono-1,5-lactone + H2O <=> L-Fuconate (R10689, EC 3.1.1.120). Catalysed by L-fucono-1,5-lactonase: Cpin_1992.
  Nitroalkane <=> Nitrite. Ethylnitronate + Oxygen + Reduced FMN <=> Acetaldehyde + Nitrite + FMN + H2O (R00025, EC 1.13.12.16). Catalysed by nitronate monooxygenase: Cpin_1695, Cpin_4574, Cpin_6375.
  Peptide <=> L-Proline. Peptide + H2O <=> L-Proline + Peptide (R00135, EC 3.4.11.5). Catalysed by proline iminopeptidase: Cpin_0261, Cpin_4568, Cpin_5122.
  4-Hydroxy-2-oxoglutarate <=> Glyoxylate. 4-Hydroxy-2-oxoglutarate <=> Pyruvate + Glyoxylate (R00470, EC 4.1.3.42). Catalysed by 2-dehydro-3-deoxyphosphogluconate aldolase / (4S)-4-hydroxy-2-oxoglutarate aldolase: Cpin_6830.
  L-Asparagine <=> L-Aspartate. L-Asparagine + H2O <=> L-Aspartate + Ammonia (R00485, EC 3.5.1.1). Catalysed by L-asparaginase: Cpin_0247; L-asparaginase / beta-aspartyl-peptidase: Cpin_1576.
  L-Asparagine <=> L-Aspartate. ATP + L-Aspartate + L-Glutamine + H2O <=> AMP + Diphosphate + L-Asparagine + L-Glutamate (R00578, EC 6.3.5.4). Catalysed by asparagine synthase (glutamine-hydrolysing): Cpin_3403, Cpin_3710, Cpin_4904.
  ITP <=> IMP. ITP + H2O <=> IMP + Diphosphate (R00720, EC 3.6.1.66). Catalysed by XTP/dITP diphosphohydrolase: Cpin_1602.
  ITP <=> IDP. ATP + IDP <=> ADP + ITP (R00722, EC 2.7.4.6). Catalysed by nucleoside-diphosphate kinase: Cpin_5469.
  Ethanol <=> Acetaldehyde. Ethanol + NADP+ <=> Acetaldehyde + NADPH + H+ (R00746, EC 1.1.1.2). Catalysed by alcohol/geraniol dehydrogenase (NADP+): Cpin_2208; alcohol dehydrogenase (NADP+): Cpin_4586, Cpin_5967.
  Ethanol <=> Acetaldehyde. Ethanol + NAD+ <=> Acetaldehyde + NADH + H+ (R00754, EC 1.1.1.1). Catalysed by S-(hydroxymethyl)glutathione dehydrogenase / alcohol dehydrogenase: Cpin_5047.
  D-Sorbitol <=> D-Fructose. D-Sorbitol + NAD+ <=> D-Fructose + NADH + H+ (R00875, EC 1.1.1.14). Catalysed by L-iditol 2-dehydrogenase: Cpin_2153, Cpin_5213.
  Dolichyl phosphate D-mannose <=> GDP-mannose + Dolichyl phosphate. GDP-mannose + Dolichyl phosphate <=> GDP + Dolichyl phosphate D-mannose (R01009, EC 2.4.1.83). Catalysed by dolichol-phosphate mannosyltransferase: Cpin_2339.
  ADP-ribose <=> D-Ribose 5-phosphate. ADP-ribose + H2O <=> AMP + D-Ribose 5-phosphate (R01054, EC 3.6.1.13, 3.6.1.-). Catalysed by ADP-ribose diphosphatase: Cpin_3069.
  2-Oxosuccinamate <=> Oxaloacetate. 2-Oxosuccinamate + H2O <=> Oxaloacetate + Ammonia (R00348, EC 3.5.1.3). Catalysed by omega-amidase: Cpin_1023.
  Acyl-[acyl-carrier protein] <=> trans-2,3-Dehydroacyl-[acyl-carrier protein]. Acyl-[acyl-carrier protein] + NADP+ <=> trans-2,3-Dehydroacyl-[acyl-carrier protein] + NADPH + H+ (R01404, EC 1.3.1.10, 1.3.1.104). Catalysed by enoyl-[acyl-carrier protein] reductase I: Cpin_6892; enoyl-[acyl-carrier protein] reductase III: Cpin_5032.
  1,4-beta-D-Xylan <=> D-Xylose. D-Xylose + 1,4-beta-D-Xylan <=> 1,4-beta-D-Xylan + H2O (R01433, EC 3.2.1.37). Catalysed by xylan 1,4-beta-xylosidase: Cpin_1751, Cpin_5150, Cpin_6022, Cpin_7193.
  D-Xylose <=> D-Xylulose (R01432, EC 5.3.1.5). Catalysed by xylose isomerase: Cpin_1929.
  Cob(I)alamin <=> Cobamide coenzyme. ATP + Cob(I)alamin <=> Triphosphate + Cobamide coenzyme (R01492, EC 2.5.1.17). Catalysed by cob(I)alamin adenosyltransferase: Cpin_4487, Cpin_6889.
  Deoxycytidine <=> dCMP. dCMP + H2O <=> Deoxycytidine + Orthophosphate (R01664, EC 3.1.3.5). Catalysed by 5'/3'-nucleotidase: Cpin_2160, Cpin_7059.
  Deoxycytidine <=> dCMP. ATP + Deoxycytidine <=> ADP + dCMP (R01666, EC 2.7.1.74). Catalysed by deoxyadenosine/deoxycytidine kinase: Cpin_6885.
  Pyridoxal <=> Pyridoxine. Pyridoxine + NADP+ <=> Pyridoxal + NADPH + H+ (R01708, EC 1.1.1.65). Catalysed by pyridoxine 4-dehydrogenase: Cpin_1388, Cpin_2833, Cpin_7191.
  Pyridoxal <=> Pyridoxamine. Pyridoxamine + H2O + Oxygen <=> Pyridoxal + Ammonia + Hydrogen peroxide (R01710, EC 1.4.3.5). Catalysed by pyridoxamine 5'-phosphate oxidase: Cpin_0886.
  Pyridoxal <=> Pyridoxine. Pyridoxine + Oxygen <=> Pyridoxal + Hydrogen peroxide (R01711, EC 1.4.3.5). Catalysed by pyridoxamine 5'-phosphate oxidase: Cpin_0886.
  (R)-S-Lactoylglutathione <=> (R)-Lactate. (R)-S-Lactoylglutathione + H2O <=> Glutathione + (R)-Lactate (R01736, EC 3.1.2.6). Catalysed by hydroxyacylglutathione hydrolase: Cpin_0418.
  O-Acetyl-L-homoserine <=> L-Homoserine. Acetyl-CoA + L-Homoserine <=> CoA + O-Acetyl-L-homoserine (R01776, EC 2.3.1.31). Catalysed by homoserine O-acetyltransferase/O-succinyltransferase: Cpin_3730, Cpin_4182.
  Imidazole-4-acetaldehyde <=> Imidazole-4-acetate. Imidazole-4-acetaldehyde + NAD+ + H2O <=> Imidazole-4-acetate + NADH + H+ (R04065, EC 1.2.1.3). Catalysed by aldehyde dehydrogenase (NAD+): Cpin_0449, Cpin_2087.
  N-Methylhistamine <=> Methylimidazole acetaldehyde. N-Methylhistamine + H2O + Oxygen <=> Methylimidazole acetaldehyde + Ammonia + Hydrogen peroxide (R04674, EC 1.4.3.4). Catalysed by monoamine oxidase: Cpin_0081, Cpin_5977.
  Mannitol <=> D-Mannitol 1-phosphate. D-Mannitol 1-phosphate + H2O <=> Mannitol + Orthophosphate (R02167, EC 3.1.3.22). Catalysed by mannitol-1-/sugar-/sorbitol-6-/2-deoxyglucose-6-phosphatase: Cpin_6618.
  Nicotinamide-beta-riboside <=> Nicotinamide. Nicotinamide-beta-riboside + Orthophosphate <=> Nicotinamide + alpha-D-Ribose 1-phosphate (R02294, EC 2.4.2.1). Catalysed by purine-nucleoside phosphorylase: Cpin_6601, Cpin_7245.
  Nicotinamide-beta-riboside <=> Nicotinamide D-ribonucleotide. Nicotinamide D-ribonucleotide + H2O <=> Nicotinamide-beta-riboside + Orthophosphate (R02323, EC 3.1.3.5). Catalysed by 5'/3'-nucleotidase: Cpin_2160, Cpin_7059.
  Nicotinamide D-ribonucleotide <=> NAD+. ATP + Nicotinamide D-ribonucleotide <=> Diphosphate + NAD+ (R00137, EC 2.7.7.1, 2.7.7.18). Catalysed by nicotinate-nucleotide adenylyltransferase: Cpin_0791; bifunctional NMN adenylyltransferase/nudix hydrolase: Cpin_0606.
  Nicotinamide D-ribonucleotide <=> Nicotinamide. Nicotinamide D-ribonucleotide + Diphosphate <=> Nicotinamide + 5-Phospho-alpha-D-ribose 1-diphosphate (R01271, EC 2.4.2.12). Catalysed by nicotinamide phosphoribosyltransferase: Cpin_0607.
  Nicotinamide D-ribonucleotide <=> Nicotinate D-ribonucleotide. Nicotinamide D-ribonucleotide + H2O <=> Nicotinate D-ribonucleotide + Ammonia (R02322, EC 3.5.1.42). Catalysed by nicotinamide-nucleotide amidase: Cpin_5050.
  L-Rhamnose <=> L-Rhamnulose (R02437, EC 5.3.1.14). Catalysed by L-rhamnose isomerase / sugar isomerase: Cpin_4924.
  Deoxycytidine <=> Deoxyuridine. Deoxycytidine + H2O <=> Deoxyuridine + Ammonia (R02485, EC 3.5.4.5). Catalysed by cytidine deaminase: Cpin_6435.
  Deoxyuridine <=> dUMP. ATP + Deoxyuridine <=> ADP + dUMP (R02099, EC 2.7.1.21). Catalysed by thymidine kinase: Cpin_1517.
  Deoxyuridine <=> dUMP. dUMP + H2O <=> Deoxyuridine + Orthophosphate (R02102, EC 3.1.3.5). Catalysed by 5'/3'-nucleotidase: Cpin_2160, Cpin_7059.
  Deoxyuridine <=> Uracil. Deoxyuridine + Orthophosphate <=> Uracil + 2-Deoxy-D-ribose 1-phosphate (R02484, EC 2.4.2.3, 2.4.2.1). Catalysed by uridine phosphorylase: Cpin_4693; purine-nucleoside phosphorylase: Cpin_6601, Cpin_7245.
  (R)-S-Lactoylglutathione <=> Methylglyoxal. (R)-S-Lactoylglutathione <=> Glutathione + Methylglyoxal (R02530, EC 4.4.1.5). Catalysed by lactoylglutathione lyase: Cpin_3973, Cpin_4344, Cpin_6286.
  beta-D-Fructose 6-phosphate <=> alpha-D-Glucose 6-phosphate. alpha-D-Glucose 6-phosphate <=> beta-D-Fructose 6-phosphate (R02740, EC 5.3.1.9). Catalysed by glucose-6-phosphate isomerase: Cpin_5494.
  2-Deoxy-D-ribose 5-phosphate <=> D-Glyceraldehyde 3-phosphate. 2-Deoxy-D-ribose 5-phosphate <=> D-Glyceraldehyde 3-phosphate + Acetaldehyde (R01066, EC 4.1.2.4). Catalysed by deoxyribose-phosphate aldolase: Cpin_7285.
  3-Oxoacyl-[acyl-carrier protein] <=> (3R)-3-Hydroxyacyl-[acyl-carrier protein]. (3R)-3-Hydroxyacyl-[acyl-carrier protein] + NADP+ <=> 3-Oxoacyl-[acyl-carrier protein] + NADPH + H+ (R02767, EC 1.1.1.100). Catalysed by 3-oxoacyl-[acyl-carrier protein] reductase: Cpin_0127, Cpin_0128, Cpin_0870, Cpin_1462, Cpin_1854, Cpin_2887, Cpin_3140, Cpin_4101, Cpin_4301, Cpin_4563, Cpin_5129, Cpin_5699.
  (3R)-3-Hydroxyacyl-[acyl-carrier protein] <=> trans-2,3-Dehydroacyl-[acyl-carrier protein]. (3R)-3-Hydroxyacyl-[acyl-carrier protein] <=> trans-2,3-Dehydroacyl-[acyl-carrier protein] + H2O (R10208, EC 4.2.1.59). Catalysed by 3-hydroxyacyl-[acyl-carrier-protein] dehydratase: Cpin_1871, Cpin_5031; UDP-3-O-[3-hydroxymyristoyl] N-acetylglucosamine deacetylase / 3-hydroxyacyl-[acyl-carrier-protein] dehydratase: Cpin_1279.
  UDP-N-acetylmuramoyl-L-alanine <=> UDP-N-acetylmuramoyl-L-alanyl-D-glutamate. ATP + UDP-N-acetylmuramoyl-L-alanine + D-Glutamate <=> ADP + Orthophosphate + UDP-N-acetylmuramoyl-L-alanyl-D-glutamate (R02783, EC 6.3.2.9). Catalysed by UDP-N-acetylmuramoylalanine--D-glutamate ligase: Cpin_6976.
  UDP-N-acetylmuramoyl-L-alanyl-gamma-D-glutamyl-L-lysine <=> UDPMurNAc(oyl-L-Ala-D-gamma-Glu-L-Lys-D-Ala-D-Ala). ATP + UDP-N-acetylmuramoyl-L-alanyl-gamma-D-glutamyl-L-lysine + D-Alanyl-D-alanine <=> ADP + Orthophosphate + UDPMurNAc(oyl-L-Ala-D-gamma-Glu-L-Lys-D-Ala-D-Ala) (R04573, EC 6.3.2.10). Catalysed by Alr-MurF fusion protein: Cpin_0233; UDP-N-acetylmuramoyl-tripeptide--D-alanyl-D-alanine ligase: Cpin_0227.
  UDPMurNAc(oyl-L-Ala-D-gamma-Glu-L-Lys-D-Ala-D-Ala) <=> MurAc(oyl-L-Ala-D-gamma-Glu-L-Lys-D-Ala-D-Ala)-diphospho-undecaprenol. UDPMurNAc(oyl-L-Ala-D-gamma-Glu-L-Lys-D-Ala-D-Ala) + di-trans,poly-cis-Undecaprenyl phosphate <=> UMP + MurAc(oyl-L-Ala-D-gamma-Glu-L-Lys-D-Ala-D-Ala)-diphospho-undecaprenol (R05629, EC 2.7.8.13). Catalysed by phospho-N-acetylmuramoyl-pentapeptide-transferase: Cpin_6975.
  MurAc(oyl-L-Ala-D-gamma-Glu-L-Lys-D-Ala-D-Ala)-diphospho-undecaprenol <=> Undecaprenyl-diphospho-N-acetylmuramoyl-(N-acetylglucosamine)-L-alanyl-gamma-D-glutamyl-L-lysyl-D-alanyl-D-alanine. MurAc(oyl-L-Ala-D-gamma-Glu-L-Lys-D-Ala-D-Ala)-diphospho-undecaprenol + UDP-N-acetyl-alpha-D-glucosamine <=> Undecaprenyl-diphospho-N-acetylmuramoyl-(N-acetylglucosamine)-L-alanyl-gamma-D-glutamyl-L-lysyl-D-alanyl-D-alanine + UDP (R05662, EC 2.4.1.227). Catalysed by UDP-N-acetylglucosamine--N-acetylmuramyl-(pentapeptide) pyrophosphoryl-undecaprenol N-acetylglucosamine transferase: Cpin_6978.
  XTP <=> Xanthosine 5'-phosphate. XTP + H2O <=> Xanthosine 5'-phosphate + Diphosphate (R02720, EC 3.6.1.66). Catalysed by XTP/dITP diphosphohydrolase: Cpin_1602.
  5-Hydroxyindoleacetaldehyde <=> Serotonin. Serotonin + H2O + Oxygen <=> 5-Hydroxyindoleacetaldehyde + Ammonia + Hydrogen peroxide (R02908, EC 1.4.3.4). Catalysed by monoamine oxidase: Cpin_0081, Cpin_5977.
  Pantetheine <=> Pantetheine 4'-phosphate. ATP + Pantetheine <=> ADP + Pantetheine 4'-phosphate (R02971, EC 2.7.1.33). Catalysed by type I pantothenate kinase: Cpin_2317.
  UDP-N-acetylmuramoyl-L-alanine <=> UDP-N-acetylmuramate. ATP + UDP-N-acetylmuramate + L-Alanine <=> ADP + Orthophosphate + UDP-N-acetylmuramoyl-L-alanine (R03193, EC 6.3.2.8). Catalysed by UDP-N-acetylmuramate--alanine ligase: Cpin_6979.
  4-Trimethylammoniobutanal <=> 4-Trimethylammoniobutanoate. 4-Trimethylammoniobutanal + NAD+ + H2O <=> 4-Trimethylammoniobutanoate + NADH + H+ (R03283, EC 1.2.1.3). Catalysed by aldehyde dehydrogenase (NAD+): Cpin_0449, Cpin_2087.
  3'-AMP <=> Adenosine. 3'-AMP + H2O <=> Adenosine + Orthophosphate (R01562, EC 3.1.3.6). Catalysed by 5'/3'-nucleotidase: Cpin_2160, Cpin_7059.
  3'-UMP <=> Uridine. 3'-UMP + H2O <=> Uridine + Orthophosphate (R01877, EC 3.1.3.6). Catalysed by 5'/3'-nucleotidase: Cpin_2160, Cpin_7059.
  Carbamate <=> Carbamoyl phosphate. ATP + Carbamate <=> ADP + Carbamoyl phosphate (R01395, EC 6.3.5.5). Catalysed by carbamoyl-phosphate synthase large subunit: Cpin_0925; carbamoyl-phosphate synthase small subunit: Cpin_1645.
  D-Allose 6-phosphate <=> D-Allulose 6-phosphate (R09030, EC 5.3.1.6). Catalysed by ribose 5-phosphate isomerase B: Cpin_1019.
  L-Selenocysteine <=> L-Alanine + Hydrogen selenide. L-Selenocysteine + Reduced acceptor <=> Hydrogen selenide + L-Alanine + Acceptor (R03599, EC 4.4.1.16). Catalysed by cysteine desulfurase / selenocysteine lyase: Cpin_3352, Cpin_5682.
  Selenophosphoric acid <=> L-Selenocysteinyl-tRNA(Sec). L-Seryl-tRNA(Sec) + Selenophosphoric acid <=> L-Selenocysteinyl-tRNA(Sec) + Orthophosphate (R08219, EC 2.9.1.1). Catalysed by L-seryl-tRNA(Ser) seleniumtransferase: Cpin_6463.
  Glutaminyl-tRNA <=> L-Glutamine. ATP + L-Glutamine + tRNA(Gln) <=> AMP + Diphosphate + Glutaminyl-tRNA (R03652, EC 6.1.1.18). Catalysed by glutaminyl-tRNA synthetase: Cpin_0242.
  Aminoacetone <=> Methylglyoxal. Aminoacetone + H2O + Oxygen <=> Methylglyoxal + Ammonia + Hydrogen peroxide (R02529, EC 1.4.3.4). Catalysed by monoamine oxidase: Cpin_0081, Cpin_5977.
  Phylloquinone <=> Phylloquinol. Phylloquinone + NADH + H+ <=> Phylloquinol + NAD+ (R03816, EC 1.6.5.2). Catalysed by NAD(P)H dehydrogenase (quinone): Cpin_6649; NAD(P)H dehydrogenase (quinone): Cpin_5355; NAD(P)H dehydrogenase (quinone): Cpin_0253, Cpin_0640, Cpin_4244.
  Glutaminyl-tRNA <=> L-Glutamyl-tRNA(Gln). Glutaminyl-tRNA + L-Glutamate + Orthophosphate + ADP <=> L-Glutamyl-tRNA(Gln) + L-Glutamine + ATP + H2O (R03905, EC 6.3.5.7). Catalysed by aspartyl-tRNA(Asn)/glutamyl-tRNA(Gln) amidotransferase subunit A: Cpin_1333, Cpin_4261; aspartyl-tRNA(Asn)/glutamyl-tRNA(Gln) amidotransferase subunit B: Cpin_0451; aspartyl-tRNA(Asn)/glutamyl-tRNA(Gln) amidotransferase subunit C: Cpin_6887.
  3'-CMP <=> Cytidine. 3'-CMP + H2O <=> Cytidine + Orthophosphate (R02370, EC 3.1.3.6). Catalysed by 5'/3'-nucleotidase: Cpin_2160, Cpin_7059.
  3-Hydroxyisovaleryl-CoA <=> 3-Methylcrotonyl-CoA. 3-Hydroxyisovaleryl-CoA <=> 3-Methylcrotonyl-CoA + H2O (R04137, EC 4.2.1.17). Catalysed by enoyl-CoA hydratase: Cpin_6304.
  Globoside <=> alpha-D-Galactosyl-(1->4)-beta-D-galactosyl-(1->4)-beta-D-glucosyl-(1<->1)-ceramide. alpha-D-Galactosyl-(1->4)-beta-D-galactosyl-(1->4)-beta-D-glucosyl-(1<->1)-ceramide + N-Acetyl-D-galactosamine <=> Globoside + H2O (R04184, EC 3.2.1.52). Catalysed by hexosaminidase: Cpin_1487, Cpin_1798, Cpin_1915, Cpin_4994, Cpin_5260.
  alpha-D-Galactosyl-(1->4)-beta-D-galactosyl-(1->4)-beta-D-glucosyl-(1<->1)-ceramide <=> Lactosylceramide. alpha-D-Galactosyl-(1->4)-beta-D-galactosyl-(1->4)-beta-D-glucosyl-(1<->1)-ceramide + H2O <=> D-Galactose + Lactosylceramide (R03618, EC 3.2.1.22). Catalysed by alpha-galactosidase: Cpin_3595, Cpin_5645, Cpin_5646.
  (2S,3S)-3-Hydroxy-2-methylbutanoyl-CoA <=> 2-Methylbut-2-enoyl-CoA. (2S,3S)-3-Hydroxy-2-methylbutanoyl-CoA <=> 2-Methylbut-2-enoyl-CoA + H2O (R04204, EC 4.2.1.17). Catalysed by enoyl-CoA hydratase: Cpin_6304.
  O-1-Alk-1-enyl-2-acyl-sn-glycero-3-phosphoethanolamine <=> 1-Alkenyl-2-acylglycerol. O-1-Alk-1-enyl-2-acyl-sn-glycero-3-phosphoethanolamine + H2O <=> 1-Alkenyl-2-acylglycerol + Ethanolamine phosphate (R07381, EC 3.1.4.3). Catalysed by phospholipase C: Cpin_1336, Cpin_3449.
  N-Acetyl-D-galactosaminyl-(N-acetylneuraminyl)-D-galactosyl-D-glucosylceramide <=> GM3. N-Acetyl-D-galactosaminyl-(N-acetylneuraminyl)-D-galactosyl-D-glucosylceramide + H2O <=> GM3 + N-Acetyl-D-galactosamine (R04586, EC 3.2.1.52). Catalysed by hexosaminidase: Cpin_1487, Cpin_1798, Cpin_1915, Cpin_4994, Cpin_5260.
  5-Hydroxyindoleacetaldehyde <=> 5-Hydroxyindoleacetate. 5-Hydroxyindoleacetaldehyde + NAD+ + H2O <=> 5-Hydroxyindoleacetate + H+ + NADH (R04903, EC 1.2.1.3). Catalysed by aldehyde dehydrogenase (NAD+): Cpin_0449, Cpin_2087.
  5-Hydroxykynurenamine <=> 4,6-Dihydroxyquinoline. 5-Hydroxykynurenamine + H2O + Oxygen <=> 4,6-Dihydroxyquinoline + Ammonia + Hydrogen peroxide + H2O (R04908, EC 1.4.3.4). Catalysed by monoamine oxidase: Cpin_0081, Cpin_5977.
  L-Selenocystathionine <=> Selenohomocysteine. L-Selenocystathionine + H2O <=> Selenohomocysteine + Ammonia + Pyruvate (R04941, EC 4.4.1.13). Catalysed by cysteine-S-conjugate beta-lyase: Cpin_3986.
  Selenohomocysteine <=> L-Selenomethionine. Selenohomocysteine + 5-Methyltetrahydropteroyltri-L-glutamate <=> L-Selenomethionine + Tetrahydropteroyltri-L-glutamate (R09365, EC 2.1.1.13, 2.1.1.14). Catalysed by 5-methyltetrahydrofolate--homocysteine methyltransferase: Cpin_0891, Cpin_0892; 5-methyltetrahydropteroyltriglutamate--homocysteine methyltransferase: Cpin_6481.
  L-Selenomethionine <=> Selenomethionyl-tRNA(Met). ATP + L-Selenomethionine + tRNA(Met) <=> AMP + Diphosphate + Selenomethionyl-tRNA(Met) (R04773, EC 6.1.1.10). Catalysed by methionyl-tRNA synthetase: Cpin_7066.
  GA2 <=> Lactosylceramide. GA2 + H2O <=> Lactosylceramide + N-Acetyl-D-galactosamine (R03492, EC 3.2.1.52). Catalysed by hexosaminidase: Cpin_1487, Cpin_1798, Cpin_1915, Cpin_4994, Cpin_5260.
  Guanosine 3'-phosphate <=> Guanosine. Guanosine 3'-phosphate + H2O <=> Guanosine + Orthophosphate (R02148, EC 3.1.3.6). Catalysed by 5'/3'-nucleotidase: Cpin_2160, Cpin_7059.
  trans-3-Chloroacrylic acid <=> trans-3-Chloroallyl aldehyde. trans-3-Chloroallyl aldehyde + H2O <=> trans-3-Chloroacrylic acid + 2 H+ (R05237, EC 1.2.1.3). Catalysed by aldehyde dehydrogenase (NAD+): Cpin_0449, Cpin_2087.
  trans-3-Chloroallyl aldehyde <=> trans-3-Chloro-2-propene-1-ol. trans-3-Chloro-2-propene-1-ol + NAD+ <=> trans-3-Chloroallyl aldehyde + NADH + H+ (R05233, EC 1.1.1.1). Catalysed by S-(hydroxymethyl)glutathione dehydrogenase / alcohol dehydrogenase: Cpin_5047.
  cis-3-Chloroacrylic acid <=> cis-3-Chloroallyl aldehyde. cis-3-Chloroallyl aldehyde + H2O <=> cis-3-Chloroacrylic acid + 2 H+ (R05238, EC 1.2.1.3). Catalysed by aldehyde dehydrogenase (NAD+): Cpin_0449, Cpin_2087.
  cis-3-Chloroallyl aldehyde <=> cis-3-Chloro-2-propene-1-ol. cis-3-Chloro-2-propene-1-ol + NAD+ <=> cis-3-Chloroallyl aldehyde + NADH + H+ (R05234, EC 1.1.1.1). Catalysed by S-(hydroxymethyl)glutathione dehydrogenase / alcohol dehydrogenase: Cpin_5047.
  Chloroacetic acid <=> Chloroacetaldehyde. Chloroacetaldehyde + NAD+ + H2O <=> Chloroacetic acid + NADH + H+ (R05286, EC 1.2.1.3). Catalysed by aldehyde dehydrogenase (NAD+): Cpin_0449, Cpin_2087.
  cis-2-Chloro-4-carboxymethylenebut-2-en-1,4-olide <=> 2-Chloromaleylacetate. cis-2-Chloro-4-carboxymethylenebut-2-en-1,4-olide + H2O <=> 2-Chloromaleylacetate (R05511, EC 3.1.1.45). Catalysed by carboxymethylenebutenolidase: Cpin_4562.
  L-Allothreonine <=> Glycine. L-Allothreonine <=> Glycine + Acetaldehyde (R06171, EC 4.1.2.48). Catalysed by threonine aldolase: Cpin_6238, Cpin_7125.
  4-Fluoromuconolactone <=> 2-Maleylacetate. 4-Fluoromuconolactone + H2O <=> 2-Maleylacetate + Hydrofluoric acid (R08121, EC 3.1.1.45). Catalysed by carboxymethylenebutenolidase: Cpin_4562.
  Linamarin <=> Acetone cyanohydrin. Linamarin + H2O <=> Acetone cyanohydrin + beta-D-Glucose (R10040, EC 3.2.1.21). Catalysed by beta-glucosidase: Cpin_0323, Cpin_1816, Cpin_2862; beta-glucosidase: Cpin_1838.
  Propan-2-ol <=> Acetone. Propan-2-ol + NAD+ <=> Acetone + NADH + H+ (R10703, EC 1.1.1.-). Catalysed by alcohol dehydrogenase: Cpin_4879.
  (2-Amino-1-hydroxyethyl)phosphonate <=> Glycine. (2-Amino-1-hydroxyethyl)phosphonate + Oxygen <=> Glycine + Orthophosphate (R10722, EC 1.13.11.78). Catalysed by 2-amino-1-hydroxyethylphosphonate dioxygenase (glycine-forming): Cpin_2968.
  L-Allothreonine <=> L-2-Amino-3-oxobutanoic acid. L-Allothreonine + NADP+ <=> L-2-Amino-3-oxobutanoic acid + NADPH + H+ (R10851, EC 1.1.1.381). Catalysed by 3-hydroxy acid dehydrogenase / malonic semialdehyde reductase: Cpin_6941.
  (S)-2-Aminobutanoate <=> 2-Oxobutanoate. (S)-2-Aminobutanoate + 2-Oxoglutarate <=> 2-Oxobutanoate + L-Glutamate (R10991, EC 2.6.1.42). Catalysed by branched-chain amino acid aminotransferase: Cpin_1604, Cpin_1919, Cpin_6961.
  Isomaltose <=> D-Glucose. Isomaltose + H2O <=> alpha-D-Glucose + D-Glucose (R01718, EC 3.2.1.10). Catalysed by oligo-1,6-glucosidase: Cpin_2575.
  H. pylori KDO2-lipid IVA <=> Stearoyl-KDO2-lipid IVA. Octadecanoyl-[acyl-carrier protein] + H. pylori KDO2-lipid IVA <=> Stearoyl-KDO2-lipid IVA + Acyl-carrier protein (R12193, EC 2.3.1.-). Catalysed by Kdo2-lipid IVA lauroyltransferase/acyltransferase: Cpin_0949, Cpin_2595, Cpin_4887.
  Acyl-[acyl-carrier protein] <=> Acyl phosphate. Acyl-[acyl-carrier protein] + Orthophosphate <=> Acyl phosphate + Acyl-carrier protein (R12240, EC 2.3.1.274). Catalysed by phosphate acyltransferase: Cpin_6299.
  Daidzin <=> Daidzein. Daidzin + H2O <=> Daidzein + beta-D-Glucose (R13051, EC 3.2.1.21). Catalysed by beta-glucosidase: Cpin_0323, Cpin_1816, Cpin_2862; beta-glucosidase: Cpin_1838.
  beta-L-Fucopyranose <=> L-Fucono-1,5-lactone. beta-L-Fucopyranose + NADP+ <=> L-Fucono-1,5-lactone + NADPH + H+ (R13105, EC 1.1.1.435). Catalysed by L-fucose dehydrogenase: Cpin_1993.
  2-Aminoethylphosphonate <=> Phosphonoacetaldehyde. 2-Aminoethylphosphonate + Oxygen + H2O <=> Phosphonoacetaldehyde + Ammonia + Hydrogen peroxide (R13389, EC 1.5.3.27). Catalysed by 2-(methylaminoethyl)phosphonate oxidase: Cpin_4839.
  Acyl-[acyl-carrier protein] + Malonyl-[acyl-carrier protein] <=> 3-Oxoacyl-[acyl-carrier protein] + CO2 + Acyl-carrier protein (R02768, EC 2.3.1.179, 2.3.1.41). Catalysed by 3-oxoacyl-[acyl-carrier-protein] synthase I: Cpin_1855, Cpin_1861, Cpin_1866, Cpin_5030, Cpin_6844; 3-oxoacyl-[acyl-carrier-protein] synthase II: Cpin_0157, Cpin_0362, Cpin_1867, Cpin_4968.

## Other genes on the map
  Cpin_3777: Cytochrome-c oxidase [K00404; EC 7.1.1.9]
  Cpin_5783: Cytochrome-c oxidase [K00404; EC 7.1.1.9]
  Cpin_3778: cytochrome C oxidase mono-heme subunit/FixO [K00405]
  Cpin_5782: cytochrome C oxidase mono-heme subunit/FixO [K00405]
  Cpin_0683: cytochrome c class I [K00406]
  Cpin_3312: Stearoyl-CoA 9-desaturase [K00507; EC 1.14.19.1]
  Cpin_4048: fatty acid desaturase [K00507; EC 1.14.19.1]
  Cpin_4336: fatty acid desaturase [K00507; EC 1.14.19.1]
  Cpin_1229: ATP synthase F0, A subunit [K02108]
  Cpin_1231: ATP synthase F0, B subunit [K02109]
  Cpin_1230: ATP synthase F0, C subunit [K02110]
  Cpin_1233: ATP synthase F1, alpha subunit [K02111; EC 7.1.2.2, 7.2.2.1]
  Cpin_7073: ATP synthase F1, beta subunit [K02112; EC 7.1.2.2, 7.2.2.1]
  Cpin_1232: ATP synthase F1, delta subunit [K02113]
  Cpin_7072: H+transporting two-sector ATPase delta/epsilon subunit [K02114]
  Cpin_7249: ATP synthase F1, gamma subunit [K02115]
  Cpin_0522: Cytochrome-c oxidase [K02274; EC 7.1.1.9]
  Cpin_0523: cytochrome c oxidase subunit II [K02275; EC 7.1.1.9]
  Cpin_0519: cytochrome c oxidase subunit III [K02276; EC 7.1.1.9]
  Cpin_0520: cytochrome c oxidase subunit III [K02276; EC 7.1.1.9]
  Cpin_0518: hypothetical protein [K02277; EC 7.1.1.9]
  Cpin_6570: glucosamine-6-phosphate isomerase [K02564; EC 3.5.99.6]
  Cpin_6973: Peptidoglycan glycosyltransferase [K03587; EC 3.4.16.4]
  Cpin_0718: monofunctional biosynthetic peptidoglycan transglycosylase [K03814; EC 2.4.99.28]
  Cpin_1376: FAD-dependent pyridine nucleotide-disulphide oxidoreductase [K03885; EC 1.6.5.9]
  Cpin_1678: FAD-dependent pyridine nucleotide-disulphide oxidoreductase [K03885; EC 1.6.5.9]
  Cpin_5068: FAD-dependent pyridine nucleotide-disulphide oxidoreductase [K03885; EC 1.6.5.9]
  Cpin_7198: FAD-dependent pyridine nucleotide-disulphide oxidoreductase [K03885; EC 1.6.5.9]
  Cpin_6609: glycosyl transferase family 51 [K05366; EC 2.4.99.28, 3.4.16.4]
  Cpin_0164: penicillin-binding protein 1C [K05367; EC 2.4.99.28]
  Cpin_0191: Peptidoglycan glycosyltransferase [K05515; EC 3.4.16.4]
  Cpin_0813: peptidase S13 D-Ala-D-Ala carboxypeptidase C [K07259; EC 3.4.16.4, 3.4.21.-]
  Cpin_4398: PKD domain containing protein [K08738]
  Cpin_6090: cytochrome c class I [K08738]
  Cpin_7275: PKD domain containing protein [K08738]
  Cpin_7278: cytochrome c class I [K08738]
  Cpin_0681: cytochrome c oxidase, cbb3-type, subunit I [K15862; EC 7.1.1.9]
  Cpin_4093: thiosulfate dehydrogenase (quinone) large subunit [K16937; EC 1.8.5.2]
  Cpin_2399: NAD-dependent epimerase/dehydratase [K28561; EC 1.-.-.-]
  Cpin_1991: protein of unknown function DUF718 [K29028; EC 5.1.3.29]

Name of this pathway: Metabolic pathways - Chitinophaga pinensis
KEGG pathway cpi01100

## Modules complete in this genome
  Lysine biosynthesis, DAP aminotransferase pathway, aspartate => lysine (M00527)
  Valine/isoleucine biosynthesis, pyruvate => valine / 2-oxobutanoate => isoleucine (M00019)
  Tryptophan biosynthesis, chorismate => tryptophan (M00023)
  Tetrahydrofolate biosynthesis, GTP => THF (M00126)
  C10-C20 isoprenoid biosynthesis, bacteria (M00364)
  Histidine biosynthesis, PRPP => histidine (M00026)
  Methionine degradation (M00035)
  Pyrimidine degradation, uracil => beta-alanine, thymine => 3-aminoisobutanoate (M00046)
  De novo purine biosynthesis, PRPP + glutamine => IMP (M00048)
  Adenine ribonucleotide biosynthesis, IMP => ADP,ATP (M00049)
  Guanine ribonucleotide biosynthesis, IMP => GDP,GTP (M00050)
  Pyrimidine ribonucleotide biosynthesis, UMP => UDP/UTP,CDP/CTP (M00052)
  Deoxyribonucleotide biosynthesis, ADP/GDP/CDP/UDP => dATP/dGTP/dCTP/dUTP (M00053)
  beta-Oxidation, acyl-CoA synthesis (M00086)
  Polyamine biosynthesis, arginine => agmatine => putrescine => spermidine (M00133)
  CMP-KDO biosynthesis, ribulose-5P => CMP-KDO (M00063)
  Formaldehyde assimilation, ribulose monophosphate pathway (M00345)
  Histidine degradation, histidine => N-formiminoglutamate => glutamate (M00045)
  NADH:quinone oxidoreductase, prokaryotes (M00144)
  Citrate cycle, first carbon oxidation, oxaloacetate => 2-oxoglutarate (M00010)
  Citrate cycle, second carbon oxidation, 2-oxoglutarate => oxaloacetate (M00011)
  Glycolysis, core module involving three-carbon compounds (M00002)
  Gluconeogenesis, oxaloacetate => fructose-6P (M00003)
  Pentose phosphate pathway (Pentose phosphate cycle) (M00004)
  PRPP biosynthesis, ribose-5P => PRPP (M00005)
  Pentose phosphate pathway, oxidative phase, glucose-6P => ribulose-5P (M00006)
  Glycolysis (Embden-Meyerhof pathway), glucose => pyruvate (M00001)
  NAD biosynthesis, aspartate => quinolinate => NAD (M00115)
  Pantothenate biosynthesis, valine/L-aspartate => pantothenate (M00119)
  Pentose phosphate pathway, non-oxidative phase, fructose-6P => ribose-5P (M00007)
  Citrate cycle (TCA cycle, Krebs cycle) (M00009)
  Proline biosynthesis, glutamate => proline (M00015)
  Threonine biosynthesis, aspartate => homoserine => threonine (M00018)
  Coenzyme A biosynthesis, pantothenate => CoA (M00120)
  Heme biosynthesis, plants and bacteria, glutamate => heme (M00121)
  Cobalamin biosynthesis, cobyrinate a,c-diamide => cobalamin (M00122)
  Biotin biosynthesis, pimeloyl-ACP/CoA => biotin (M00123)
  C5 isoprenoid biosynthesis, non-mevalonate pathway (M00096)
  Lycopene biosynthesis, geranylgeranyl-PP => lycopene (M00097)
  Assimilatory sulfate reduction, sulfate => H2S (M00176)
  Cytochrome c oxidase, prokaryotes (M00155)
  Glycine cleavage system (M00621)
  Galactose degradation, Leloir pathway, galactose => alpha-D-glucose-1P (M00632)
  UDP-Gal biosynthesis, Gal => UDP-Gal (M00554)
  Trehalose biosynthesis, D-glucose-1P => trehalose (M00565)
  Isoleucine biosynthesis, threonine => 2-oxobutanoate => isoleucine (M00570)
  Galacturonate degradation, bacteria, galacturonate => pyruvate + glyceraldehyde-3P (M00631)
  F-type ATPase, prokaryotes and chloroplasts (M00157)
  Pentose phosphate pathway, archaea, fructose-6P => ribose-5P (M00580)
  Leucine biosynthesis, 2-oxoisovalerate => 2-oxoisocaproate (M00432)
  Fatty acid biosynthesis, initiation (M00082)
  Fatty acid biosynthesis, elongation (M00083)
  CAM (Crassulacean acid metabolism), dark (M00168)
  Pyruvate oxidation, pyruvate => acetyl-CoA (M00307)
  Phosphatidylethanolamine (PE) biosynthesis, PA => PS => PE (M00093)
  dTDP-L-Rha biosynthesis, Glc-1P => dTDP-L-Rha (M00793)
  Glycogen biosynthesis, glucose-1P => glycogen/starch (M00854)
  Lipoic acid biosynthesis, plants and bacteria, octanoyl-ACP => dihydrolipoyl-E2/H (M00881)
  Pyrimidine deoxyribonucleotide biosynthesis, UDP => dTTP (M00938)
  UDP-L-FucNAc biosynthesis, UDP-GlcNAc => UDP-L-FucNAc (M00923)
  Proline degradation, proline => glutamate (M00970)
  Proline metabolism (M00972)
  Guanine ribonucleotide degradation, GMP => Urate (M00959)
  Menaquinone biosynthesis, futalosine pathway (M00930)
  GDP-L-Fuc biosynthesis, GDP-Man => GDP-L-Fuc (M01016)
  GDP-DDmanHep biosynthesis, sedoheptulose-7P => GDP-DDmanHep (M01028)
  UDP-GlcA/GalA biosynthesis, UDP-Glc => UDP-GlcA => UDP-GalA (M00999)
  UDP-Galf biosynthesis, UDP-Glc => UDP-Galf (M01004)
  Zeaxanthin biosynthesis, lycopene => beta-carotene => zeaxanthin (M01045)
  GDP-Man biosynthesis, Fru-6P => GDP-Man (M01000)

## Related pathways
  Glycolysis / Gluconeogenesis; Citrate cycle (TCA cycle); Pentose phosphate pathway; Pentose and glucuronate interconversions; Fructose and mannose metabolism; Galactose metabolism; Ascorbate and aldarate metabolism; Fatty acid biosynthesis; Fatty acid degradation; Ubiquinone and other terpenoid-quinone biosynthesis; Oxidative phosphorylation; Arginine biosynthesis; Purine metabolism; Pyrimidine metabolism; Alanine, aspartate and glutamate metabolism; Glycine, serine and threonine metabolism; Monobactam biosynthesis; Cysteine and methionine metabolism; Valine, leucine and isoleucine degradation; Valine, leucine and isoleucine biosynthesis; Lysine biosynthesis; Lysine degradation; Penicillin and cephalosporin biosynthesis; Arginine and proline metabolism; Carbapenem biosynthesis; Histidine metabolism; Tyrosine metabolism; Phenylalanine metabolism; Chlorocyclohexane and chlorobenzene degradation; Benzoate degradation; Fluorobenzoate degradation; Tryptophan metabolism; Phenylalanine, tyrosine and tryptophan biosynthesis; Novobiocin biosynthesis; beta-Alanine metabolism; Taurine and hypotaurine metabolism; Phosphonate and phosphinate metabolism; Selenocompound metabolism; Cyanoamino acid metabolism; D-Amino acid metabolism; Glutathione metabolism; Starch and sucrose metabolism; Other glycan degradation; Amino sugar and nucleotide sugar metabolism; Streptomycin biosynthesis; Polyketide sugar unit biosynthesis; Acarbose and validamycin biosynthesis; Lipopolysaccharide biosynthesis; O-Antigen nucleotide sugar biosynthesis; Exopolysaccharide biosynthesis; Peptidoglycan biosynthesis; Teichoic acid biosynthesis; Glycerolipid metabolism; Inositol phosphate metabolism; Glycerophospholipid metabolism; alpha-Linolenic acid metabolism; Sphingolipid metabolism; Pyruvate metabolism; Toluene degradation; Chloroalkane and chloroalkene degradation; Naphthalene degradation; Aminobenzoate degradation; Glyoxylate and dicarboxylate metabolism; Nitrotoluene degradation; Propanoate metabolism; Styrene degradation; Butanoate metabolism; C5-Branched dibasic acid metabolism; One carbon pool by folate; Methane metabolism; Carbon fixation by Calvin cycle; Other carbon fixation pathways; Thiamine metabolism; Riboflavin metabolism; Vitamin B6 metabolism; Nicotinate and nicotinamide metabolism; Pantothenate and CoA biosynthesis; Biotin metabolism; Lipoic acid metabolism; Folate biosynthesis; Porphyrin metabolism; Terpenoid backbone biosynthesis; Limonene degradation; Carotenoid biosynthesis; Pinene, camphor and geraniol degradation; Nitrogen metabolism; Sulfur metabolism; Caprolactam degradation; Degradation of flavonoids; Biosynthesis of various plant secondary metabolites; Biosynthesis of unsaturated fatty acids
